bin_38 (msysbio/microbetag): Secondary transporters
Organism: an organism or community that the file does not name
3 reactions and 4 genes.
The model file names no subsystems; reactions are grouped by the subsystem or pathway that their identifiers have in BiGG, VMH, KEGG or MetaCyc, so a group may be only a fragment of its pathway.

1. ABG4t2
   4-aminobenzoate-glutamate [extracellular space] + H+ [extracellular space] -> 4-aminobenzoate-glutamate [cytosol] + H+ [cytosol]

2. NAt6
   H+ [extracellular space] + Sodium [extracellular space] -> H+ [cytosol] + Sodium [cytosol]
   Genes: scnpilot_p_inoc_scaffold_1247_10041_12974__

3. Major Facilitator(MFS) TCDB:2.A.18.6.3 (r1143)
   L-Aspartate [extracellular space] + Sodium [extracellular space] -> L-Aspartate [cytosol] + Sodium [cytosol]
   Genes: scnpilot_p_inoc_scaffold_261_45452_46762__ or scnpilot_p_inoc_scaffold_38_121796_123085__ or scnpilot_p_inoc_scaffold_489_2789_4000__

Genes: scnpilot_p_inoc_scaffold_1247_10041_12974__, scnpilot_p_inoc_scaffold_261_45452_46762__, scnpilot_p_inoc_scaffold_38_121796_123085__, scnpilot_p_inoc_scaffold_489_2789_4000__